BiGGr 562_19642: Histidine Metabolism
Organism: Escherichia coli (genome 562.19642)
10 reactions and 9 genes.
The model file names no subsystems; reactions are grouped by the subsystem or pathway that their identifiers have in BiGG, VMH, KEGG or MetaCyc, so a group may be only a fragment of its pathway.

1. phosphoribosylpyrophosphate synthetase (PRPPS), EC 2.7.6.1
   ATP(4-) + D-ribofuranose 5-phosphate(2-) <-> adenosine 5'-monophosphate(2-) + hydron + 5-O-phosphonato-alpha-D-ribofuranosyl diphosphate(5-)  (cytosol)
   Genes: KEBJDGKG_01258

2. ATP phosphoribosyltransferase (ATPPRT), EC 2.4.2.17
   ATP(4-) + 5-O-phosphonato-alpha-D-ribofuranosyl diphosphate(5-) -> diphosphate(3-) + 1-(5-phospho-beta-D-ribosyl)-ATP(6-)  (cytosol)
   Genes: KEBJDGKG_02088

3. phosphoribosyl-ATP pyrophosphatase (PRATPP), EC 3.6.1.31
   water + 1-(5-phospho-beta-D-ribosyl)-ATP(6-) -> hydron + diphosphate(3-) + 1-(5-phosphonato-beta-D-ribosyl)-5'-AMP(4-)  (cytosol)
   Genes: KEBJDGKG_02095

4. phosphoribosyl-AMP cyclohydrolase (PRAMPC_1), EC 3.5.4.19
   water + 1-(5-phosphonato-beta-D-ribosyl)-5'-AMP(4-) -> 1-(5-phospho-beta-D-ribosyl)-5-[(5-phospho-beta-D-ribosylamino)methylideneamino]imidazole-4-carboxamide(4-)  (cytosol)
   Genes: KEBJDGKG_02095

5. 1-(5-phosphoribosyl)-5-[(5-phosphoribosylamino)methylideneamino)imidazole-4-carboxamide isomerase (PRMICI), EC 5.3.1.16
   1-(5-phospho-beta-D-ribosyl)-5-[(5-phospho-beta-D-ribosylamino)methylideneamino]imidazole-4-carboxamide(4-) <-> 5-[(5-phospho-1-deoxy-D-ribulos-1-ylimino)methylamino]-1-(5-phospho-beta-D-ribosyl)imidazole-4-carboxamide(4-)  (cytosol)
   Genes: KEBJDGKG_02093

6. Imidazole-glycerol-3-phosphate synthase (IG3PS), EC 2.4.2.-, 4.1.3.-, 4.3.2.
   L-glutamine + 5-[(5-phospho-1-deoxy-D-ribulos-1-ylimino)methylamino]-1-(5-phospho-beta-D-ribosyl)imidazole-4-carboxamide(4-) -> 5-amino-1-(5-phospho-D-ribosyl)imidazole-4-carboxamide(2-) + D-erythro-1-(imidazol-4-yl)glycerol 3-phosphate(2-) + L-glutamate(1-) + hydron  (cytosol)
   Genes: KEBJDGKG_02092 and KEBJDGKG_02094

7. imidazoleglycerol-phosphate dehydratase (IGPDH), EC 4.2.1.19
   D-erythro-1-(imidazol-4-yl)glycerol 3-phosphate(2-) -> water + 3-(imidazol-4-yl)-2-oxopropyl phosphate(2-)  (cytosol)
   Genes: KEBJDGKG_02091

8. histidinol-phosphate transaminase (HSTPT), EC 2.6.1.9
   L-glutamate(1-) + 3-(imidazol-4-yl)-2-oxopropyl phosphate(2-) -> 2-oxoglutarate(2-) + L-histidinol phosphate(1-)  (cytosol)
   Genes: KEBJDGKG_02090

9. histidinol-phosphatase (HISTP_1)
   water + L-histidinol phosphate(1-) -> L-histidinol(1+) + hydrogenphosphate  (cytosol)
   Genes: KEBJDGKG_02091

10. histidinol dehydrogenase (HISTD), EC 1.1.1.23
   water + L-histidinol(1+) + 2 NAD(1-) -> 3 hydron + L-histidine zwitterion + 2 NADH(2-)  (cytosol)
   Genes: KEBJDGKG_02089